One subsystem of 329854.497 (emmamglass/ProbioticsAndWomensHealth), a genome-scale metabolic model of Bacteroides intestinalis: 20 reactions and 38 genes.
The model file names no subsystems; reactions are grouped by the subsystem or pathway that their identifiers have in BiGG, VMH, KEGG or MetaCyc, so a group may be only a fragment of its pathway.
Gene identifiers with a prefix, such as bis:DXK01_006590, appear to be sequence matches in KEGG and can belong to other species.

1. (S)-1-Pyrroline-5-Carboxylate:Nadp+ Oxidoreductase, EC 1.5.1.12
   1-Pyrroline-5-carboxylate + 2 H2O + NADP <=> NADPH + L-Glutamate + H+  (cytosol)
   Genes: bis:DXK01_006590

2. GOGAT, EC 1.4.1.13
   NADP + 2 L-Glutamate <=> NADPH + 2-Oxoglutarate + L-Glutamine + H+  (cytosol)
   Genes: cex:CSE_04160 or bis:DXK01_015435 or bis:DXK01_010615 or bis:DXK01_015440

3. Glutamate Dehydrogenase 2, EC 1.4.1.3, 1.4.1.4
   H2O + NADP + L-Glutamate <=> NADPH + NH3 + 2-Oxoglutarate + H+  (cytosol)
   Genes: cex:CSE_04160 or bis:DXK01_015435 or bis:DXK01_021720 or bis:DXK01_010615 or bis:DXK01_015440 or mbj:KQ51_01037 or bis:DXK01_021840

4. 2-Oxoglutaramate amidohydrolase, EC 3.5.1.-, 3.5.1.111, 3.5.1.3
   2-Oxoglutaramate + H2O <=> NH3 + 2-Oxoglutarate  (cytosol)
   Genes: cthm:CFE_0449 or clj:CLJU_c21390 or bis:DXK01_019530

5. 2-oxoglutarate-glutamate aminotransferase, EC 2.6.1.1
   2-Oxoglutarate + L-Aspartate <=> L-Glutamate + Oxaloacetate  (cytosol)
   Genes: bis:DXK01_014800 or bis:DXK01_001665 or tta:Theth_1270

6. GLUDC, EC 4.1.1.15
   L-Glutamate + H+ => GABA + CO2  (cytosol)
   Genes: bis:DXK01_014595

7. Glutamate-Ammonia Ligase, EC 6.3.1.2
   ATP + NH3 + L-Glutamate => ADP + Phosphate + L-Glutamine + H+  (cytosol)
   Genes: bis:DXK01_013135 or bis:DXK01_015370 or bis:DXK01_011150

8. GLUN, EC 3.5.1.2, 3.5.1.38, 6.3.5.4
   H2O + L-Glutamine => NH3 + L-Glutamate  (cytosol)
   Genes: haxi:HAALTHF_04080n or bis:DXK01_015460 or bis:DXK01_014590 or bis:DXK01_020920 or bis:DXK01_001400 or bis:DXK01_015455

9. 1-Pyrroline-5-Carboxylate Dehydrogenase, EC 1.5.1.12
   2 H2O + NAD + 1-Pyrroline-5-carboxylate <=> NADH + L-Glutamate + H+  (cytosol)
   Genes: bis:DXK01_006590

10. Glucosamine--Fructose-6-Phosphate Aminotransferase (Isomerizing), EC 2.6.1.16
   L-Glutamine + D-fructose-6-phosphate <=> L-Glutamate + D-Glucosamine phosphate  (cytosol)
   Genes: bis:DXK01_018960 or bcel:BcellWH2_05272

11. AS, EC 6.3.5.4
   H2O + ATP + L-Aspartate + L-Glutamine => PPi + AMP + L-Glutamate + 2 H+ + L-Asparagine  (cytosol)
   Genes: bis:DXK01_015430 or ccro:CMC5_017220

12. ASNN, EC 3.5.1.1, 3.5.1.38
   L-Asparagine + H2O => NH3 + L-Aspartate  (cytosol)
   Genes: bis:DXK01_015315 or bis:DXK01_008525

13. L-Aspartate 4-Carboxy-Lyase (L-Alanine-Forming), EC 4.1.1.12
   L-Aspartate + H+ => CO2 + L-Alanine  (cytosol)
   Genes: bis:DXK01_019955

14. L-Alanine:NAD+ oxidoreductase (deaminating), EC 1.4.1.1
   H2O + NAD + L-Alanine <=> NADH + NH3 + Pyruvate + H+  (cytosol)
   Genes: bis:DXK01_014625

15. L-Aspartate ammonia-lyase, EC 3.5.1.38, 4.3.1.1
   L-Aspartate <=> Fumarate + NH3  (cytosol)
   Genes: nev:NTE_00759

16. 2-(Nomega-L-arginino)succinate arginine-lyase (fumarate-forming), EC 4.3.2.1
   L-Argininosuccinate <=> L-Arginine + Fumarate  (cytosol)
   Genes: bis:DXK01_002310

17. ARGSS, EC 6.3.4.5
   ATP + L-Aspartate + Citrulline => PPi + AMP + 2 H+ + L-Argininosuccinate  (cytosol)
   Genes: bis:DXK01_002155 or bbg:BGIGA_320

18. L-ASPARTATE-OXIDASE-RXN, EC 1.4.3.16, 1.4.3.2
   H2O + O2 + L-Aspartate => NH3 + H2O2 + Oxaloacetate  (cytosol)
   Genes: bis:DXK01_005045

19. 2-Oxosuccinamate amidohydrolase, EC 3.5.1.-, 3.5.1.3
   2-Oxosuccinamate + H2O <=> NH3 + Oxaloacetate  (cytosol)
   Genes: cthm:CFE_0449 or clj:CLJU_c21390 or bis:DXK01_019530

20. L-Aspartate:ammonia ligase (AMP-forming), EC 6.3.1.1, 6.3.5.4
   ATP + NH3 + L-Aspartate => PPi + AMP + 2 H+ + L-Asparagine  (cytosol)
   Genes: bis:DXK01_000075

Genes: haxi:HAALTHF_04080n, bis:DXK01_015460, bis:DXK01_014590, bis:DXK01_020920, bis:DXK01_001400, bis:DXK01_015455, cex:CSE_04160, bis:DXK01_015435, bis:DXK01_010615, bis:DXK01_015440, bis:DXK01_021720, mbj:KQ51_01037, bis:DXK01_021840, bis:DXK01_014595, bis:DXK01_014625, bis:DXK01_013135, bis:DXK01_015370, bis:DXK01_011150, bis:DXK01_019955, bis:DXK01_006590, cthm:CFE_0449, clj:CLJU_c21390, bis:DXK01_019530, bis:DXK01_015315, bis:DXK01_008525, nev:NTE_00759, bis:DXK01_002310, bis:DXK01_015430, ccro:CMC5_017220, bis:DXK01_002155, bbg:BGIGA_320, bis:DXK01_018960, bcel:BcellWH2_05272, bis:DXK01_014800, bis:DXK01_001665, tta:Theth_1270, bis:DXK01_005045, bis:DXK01_000075

Subsystem: Alanine, aspartate and glutamate metabolism